Transport, lysosomal in Homo sapiens (part 1 of 2)
Subsystem of Context-specific HBEC model from Recon3D via FASTCORE (MSBIDynamics/HMPV-Host-VBOF), a genome-scale metabolic model of Homo sapiens. It holds 159 reactions and 29 genes.

1. 7-Glutamyl-10Fthf Transport, Lysosomal
   10-Formyltetrahydrofolate-[Glu](7) [cytoplasm] → 10-Formyltetrahydrofolate-[Glu](7) [lysosome]
   Evidence: PMID 11375437
   Note: carrier-mediated transport - but which and how is unknown IT

2. 10-Formyltetrahydrofolate Lysosomal Transport via Diffusion
   10-Formyltetrahydrofolate [cytoplasm] ⇌ 10-Formyltetrahydrofolate [lysosome]
   Evidence: PMID 11375437

3. 7-Glutamyl-Dhf Transport, Lysosomal
   Heptaglutamyl Folate (Dhf) [cytoplasm] → Heptaglutamyl Folate (Dhf) [lysosome]
   Evidence: PMID 11375437
   Note: carrier-mediated transport - but which and how is unknown IT

4. 4-Aminobutyrate Reversible Transport in via Proton Symport, Lysosomal
   H+ [lysosome] + 4-Aminobutanoate [lysosome] ⇌ H+ [cytoplasm] + 4-Aminobutanoate [cytoplasm]
   Genes: SLC36A1
   Evidence: PMID 11390972, 11959859

5. N-Acetyl-Galactosamine Lysosomal Efflux
   N-Acetyl-D-Galactosamine [lysosome] → N-Acetyl-D-Galactosamine [cytoplasm]
   Evidence: PMID 2784441, 3753439

6. N-Acetyl-Glucosamine Lysosomal Efflux
   N-Acetyl-D-Glucosamine [lysosome] → N-Acetyl-D-Glucosamine [cytoplasm]
   Evidence: PMID 2784441, 3753439

7. Acgbgbside Hs Intracellular Transport
   Beta-GalNac-Globoside [cytoplasm] ⇌ Beta-GalNac-Globoside [lysosome]
   Evidence: PMID 15907394
   Note: unknown mechanism for transport - however must get to other intracellular compartments (e.g. lysosome for degradation) NJ

8. N-Acetylneuraminate Transport into Lysososme
   H+ [cytoplasm] + N-Acetylneuraminate [cytoplasm] ⇌ H+ [lysosome] + N-Acetylneuraminate [lysosome]
   Genes: SLC17A5
   Evidence: PMID 10581036, 2768261

9. Adenosine Faciliated Transport from Lysosome
   Adenosine [lysosome] ⇌ Adenosine [cytoplasm]
   Genes: SLC29A3
   Evidence: PMID 12838422, 15701636, 2925670

10. L-Alanine Reversible Transport via Proton Symport, Lysosomal
   H+ [lysosome] + L-Alanine [lysosome] ⇌ H+ [cytoplasm] + L-Alanine [cytoplasm]
   Genes: SLC36A1
   Evidence: PMID 11390972, 11959859

11. V-Type ATPase, H+ Transporting, Lysosomal, EC 3.6.3.14
   H2O [cytoplasm] + ATP [cytoplasm] → ADP [cytoplasm] + Orthophosphate [cytoplasm] + H+ [lysosome]
   Genes: ((ATP6V0A4 and ATP6V0B and ATP6V0C and ATP6V0E1 and ATP6V0D2) or (ATP6V0A4 and ATP6V0B and ATP6V0C and ATP6V0E1 and ATP6V0D1) or (ATP6V0B and ATP6V0C and ATP6V0E1 and ATP6V0A1 and ATP6V0D2) or (ATP6V0B and ATP6V0C and ATP6V0E1 and ATP6V0A1 and ATP6V0D1) or (ATP6V0B and ATP6V0C and ATP6V0E1 and ATP6V0A4 and ATP6V0D2) or (ATP6V0B and ATP6V0C and ATP6V0E1 and TCIRG1 and ATP6V0D1) or (ATP6V0B and ATP6V0C and ATP6V0E1 and ATP6V0D2 and ATP6V0A4) or (ATP6V0B and ATP6V0C and ATP6V0E1 and ATP6V0D1 and ATP6V0A2) or (ATP6V0B and ATP6V0C and ATP6V0E1 and TCIRG1 and ATP6V0D2) or (ATP6V0B and ATP6V0C and ATP6V0E1 and ATP6V0A4 and ATP6V0D1) or (ATP6V0B and ATP6V0C and ATP6V0E1 and ATP6V0D2 and ATP6V0A2) or (ATP6V0B and ATP6V0C and ATP6V0E1 and ATP6V0D1 and ATP6V0A4) or (ATP6V0B and ATP6V0C and ATP6V0E1 and TCIRG1 and ATP6V0D2) or (ATP6V0B and ATP6V0C and ATP6V0E1 and TCIRG1 and ATP6V0D1)) and ((ATP6V1D and ATP6V1F and ATP6V1E1 and ATP6V1C2 and ATP6V1A and ATP6V1H and ATP6V1G1 and ATP6V1B2) or (ATP6V1D and ATP6V1F and ATP6V1G3 and ATP6V1C2 and ATP6V1B1 and ATP6V1E2 and ATP6V1H and ATP6V1A) or (ATP6V1D and ATP6V1H and ATP6V1F and ATP6V1G2 and ATP6V1E2 and ATP6V1A and ATP6V1B2 and ATP6V1C1) or (ATP6V1D and ATP6V1F and ATP6V1C2 and ATP6V1G2 and ATP6V1A and ATP6V1E2 and ATP6V1H and ATP6V1B2) or (ATP6V1D and ATP6V1F and ATP6V1G2 and ATP6V1H and ATP6V1E1 and ATP6V1C1 and ATP6V1A and ATP6V1B2) or (ATP6V1D and ATP6V1H and ATP6V1F and ATP6V1G2 and ATP6V1E1 and ATP6V1A and ATP6V1C1 and ATP6V1B2) or (ATP6V1D and ATP6V1H and ATP6V1F and ATP6V1G3 and ATP6V1E1 and ATP6V1B1 and ATP6V1A and ATP6V1C1) or (ATP6V1D and ATP6V1F and ATP6V1C2 and ATP6V1E2 and ATP6V1G3 and ATP6V1H and ATP6V1A and ATP6V1B2) or (ATP6V1D and ATP6V1F and ATP6V1G3 and ATP6V1E1 and ATP6V1B1 and ATP6V1A and ATP6V1H and ATP6V1C1) or (ATP6V1D and ATP6V1F and ATP6V1H and ATP6V1E1 and ATP6V1C2 and ATP6V1G2 and ATP6V1B1 and ATP6V1A) or (ATP6V1D and ATP6V1F and ATP6V1G2 and ATP6V1C1 and ATP6V1A and ATP6V1E2 and ATP6V1H and ATP6V1B2) or (ATP6V1D and ATP6V1H and ATP6V1F and ATP6V1A and ATP6V1E2 and ATP6V1G1 and ATP6V1C1 and ATP6V1B2) or (ATP6V1D and ATP6V1H and ATP6V1F and ATP6V1G2 and ATP6V1C2 and ATP6V1B1 and ATP6V1E2 and ATP6V1A) or (ATP6V1D and ATP6V1F and ATP6V1G2 and ATP6V1B1 and ATP6V1E1 and ATP6V1C1 and ATP6V1A and ATP6V1H) or (ATP6V1D and ATP6V1F and ATP6V1E2 and ATP6V1G3 and ATP6V1H and ATP6V1A and ATP6V1B2 and ATP6V1C1) or (ATP6V1D and ATP6V1H and ATP6V1F and ATP6V1G2 and ATP6V1E2 and ATP6V1C1 and ATP6V1A and ATP6V1B2) or (ATP6V1D and ATP6V1F and ATP6V1H and ATP6V1E1 and ATP6V1B1 and ATP6V1A and ATP6V1G3 and ATP6V1C1) or (ATP6V1D and ATP6V1H and ATP6V1F and ATP6V1G2 and ATP6V1E1 and ATP6V1C1 and ATP6V1B1 and ATP6V1A) or (ATP6V1D and ATP6V1F and ATP6V1E1 and ATP6V1A and ATP6V1H and ATP6V1G3 and ATP6V1C1 and ATP6V1B2) or (ATP6V1D and ATP6V1H and ATP6V1F and ATP6V1G2 and ATP6V1B1 and ATP6V1E2 and ATP6V1C1 and ATP6V1A) or (ATP6V1D and ATP6V1F and ATP6V1G2 and ATP6V1E2 and ATP6V1H and ATP6V1A and ATP6V1B2 and ATP6V1C1) or (ATP6V1D and ATP6V1H and ATP6V1F and ATP6V1B1 and ATP6V1A and ATP6V1E2 and ATP6V1G1 and ATP6V1C1) or (ATP6V1D and ATP6V1H and ATP6V1F and ATP6V1G2 and ATP6V1B1 and ATP6V1E2 and ATP6V1C1 and ATP6V1A) or (ATP6V1D and ATP6V1F and ATP6V1G3 and ATP6V1C2 and ATP6V1B1 and ATP6V1A and ATP6V1E2 and ATP6V1H) or (ATP6V1D and ATP6V1F and ATP6V1C2 and ATP6V1B1 and ATP6V1E2 and ATP6V1G3 and ATP6V1H and ATP6V1A) or (ATP6V1D and ATP6V1F and ATP6V1G2 and ATP6V1B1 and ATP6V1H and ATP6V1E1 and ATP6V1A and ATP6V1C1) or (ATP6V1D and ATP6V1H and ATP6V1F and ATP6V1G3 and ATP6V1E1 and ATP6V1C1 and ATP6V1A and ATP6V1B2) or (ATP6V1D and ATP6V1H and ATP6V1F and ATP6V1G3 and ATP6V1E2 and ATP6V1A and ATP6V1B2 and ATP6V1C1) or (ATP6V1D and ATP6V1F and ATP6V1G3 and ATP6V1E1 and ATP6V1A and ATP6V1H and ATP6V1C1 and ATP6V1B2) or (ATP6V1D and ATP6V1H and ATP6V1F and ATP6V1B1 and ATP6V1E2 and ATP6V1G3 and ATP6V1C1 and ATP6V1A) or (ATP6V1D and ATP6V1F and ATP6V1E2 and ATP6V1G3 and ATP6V1H and ATP6V1C1 and ATP6V1A and ATP6V1B2) or (ATP6V1D and ATP6V1F and ATP6V1C2 and ATP6V1G2 and ATP6V1B1 and ATP6V1E2 and ATP6V1H and ATP6V1A) or (ATP6V1D and ATP6V1H and ATP6V1F and ATP6V1G3 and ATP6V1E1 and ATP6V1C2 and ATP6V1A and ATP6V1B2) or (ATP6V1D and ATP6V1H and ATP6V1F and ATP6V1C2 and ATP6V1A and ATP6V1E2 and ATP6V1G1 and ATP6V1B2) or (ATP6V1D and ATP6V1F and ATP6V1C1 and ATP6V1G2 and ATP6V1A and ATP6V1E2 and ATP6V1H and ATP6V1B2) or (ATP6V1D and ATP6V1F and ATP6V1G3 and ATP6V1B1 and ATP6V1E2 and ATP6V1H and ATP6V1C1 and ATP6V1A) or (ATP6V1D and ATP6V1H and ATP6V1F and ATP6V1E1 and ATP6V1G2 and ATP6V1B1 and ATP6V1A and ATP6V1C1) or (ATP6V1D and ATP6V1F and ATP6V1H and ATP6V1G3 and ATP6V1E1 and ATP6V1C2 and ATP6V1A and ATP6V1B2) or (ATP6V1D and ATP6V1H and ATP6V1F and ATP6V1E1 and ATP6V1C1 and ATP6V1A and ATP6V1G3 and ATP6V1B2) or (ATP6V1D and ATP6V1H and ATP6V1F and ATP6V1G2 and ATP6V1E2 and ATP6V1C1 and ATP6V1A and ATP6V1B2) or (ATP6V1D and ATP6V1F and ATP6V1G2 and ATP6V1H and ATP6V1E1 and ATP6V1A and ATP6V1B2 and ATP6V1C1) or (ATP6V1D and ATP6V1F and ATP6V1G2 and ATP6V1E1 and ATP6V1C1 and ATP6V1A and ATP6V1H and ATP6V1B2) or (ATP6V1D and ATP6V1F and ATP6V1G2 and ATP6V1E2 and ATP6V1H and ATP6V1A and ATP6V1B2 and ATP6V1C1) or (ATP6V1D and ATP6V1F and ATP6V1G3 and ATP6V1E1 and ATP6V1C1 and ATP6V1A and ATP6V1H and ATP6V1B2) or (ATP6V1D and ATP6V1F and ATP6V1G3 and ATP6V1E2 and ATP6V1H and ATP6V1C1 and ATP6V1A and ATP6V1B2) or (ATP6V1D and ATP6V1F and ATP6V1E1 and ATP6V1C1 and ATP6V1A and ATP6V1H and ATP6V1G1 and ATP6V1B2) or (ATP6V1D and ATP6V1F and ATP6V1G2 and ATP6V1B1 and ATP6V1H and ATP6V1E1 and ATP6V1C1 and ATP6V1A) or (ATP6V1D and ATP6V1F and ATP6V1E1 and ATP6V1C2 and ATP6V1A and ATP6V1H and ATP6V1G3 and ATP6V1B2) or (ATP6V1D and ATP6V1H and ATP6V1F and ATP6V1E1 and ATP6V1C2 and ATP6V1A and ATP6V1G1 and ATP6V1B2) or (ATP6V1D and ATP6V1F and ATP6V1G3 and ATP6V1B1 and ATP6V1E2 and ATP6V1H and ATP6V1A and ATP6V1C1) or (ATP6V1D and ATP6V1F and ATP6V1H and ATP6V1G3 and ATP6V1E1 and ATP6V1B1 and ATP6V1A and ATP6V1C1) or (ATP6V1D and ATP6V1F and ATP6V1H and ATP6V1E1 and ATP6V1A and ATP6V1G3 and ATP6V1C1 and ATP6V1B2) or (ATP6V1D and ATP6V1F and ATP6V1A and ATP6V1E2 and ATP6V1H and ATP6V1G1 and ATP6V1C1 and ATP6V1B2) or (ATP6V1D and ATP6V1F and ATP6V1G2 and ATP6V1B1 and ATP6V1E2 and ATP6V1H and ATP6V1C1 and ATP6V1A) or (ATP6V1D and ATP6V1F and ATP6V1H and ATP6V1G3 and ATP6V1E1 and ATP6V1C1 and ATP6V1B1 and ATP6V1A) or (ATP6V1D and ATP6V1H and ATP6V1F and ATP6V1E1 and ATP6V1C2 and ATP6V1G2 and ATP6V1A and ATP6V1B2) or (ATP6V1D and ATP6V1F and ATP6V1G2 and ATP6V1B1 and ATP6V1H and ATP6V1E1 and ATP6V1A and ATP6V1C1) or (ATP6V1D and ATP6V1F and ATP6V1C2 and ATP6V1A and ATP6V1E2 and ATP6V1H and ATP6V1G1 and ATP6V1B2) or (ATP6V1D and ATP6V1H and ATP6V1F and ATP6V1E1 and ATP6V1C1 and ATP6V1A and ATP6V1G1 and ATP6V1B2) or (ATP6V1D and ATP6V1H and ATP6V1F and ATP6V1B1 and ATP6V1G3 and ATP6V1E1 and ATP6V1C1 and ATP6V1A) or (ATP6V1D and ATP6V1H and ATP6V1F and ATP6V1C1 and ATP6V1B1 and ATP6V1A and ATP6V1E2 and ATP6V1G1) or (ATP6V1D and ATP6V1F and ATP6V1E1 and ATP6V1C2 and ATP6V1B1 and ATP6V1A and ATP6V1H and ATP6V1G3) or (ATP6V1D and ATP6V1H and ATP6V1F and ATP6V1G2 and ATP6V1B1 and ATP6V1E2 and ATP6V1A and ATP6V1C1) or (ATP6V1D and ATP6V1H and ATP6V1F and ATP6V1C2 and ATP6V1B1 and ATP6V1A and ATP6V1E2 and ATP6V1G1) or (ATP6V1D and ATP6V1F and ATP6V1H and ATP6V1E1 and ATP6V1C2 and ATP6V1A and ATP6V1G3 and ATP6V1B2) or (ATP6V1D and ATP6V1F and ATP6V1C2 and ATP6V1A and ATP6V1E2 and ATP6V1H and ATP6V1G3 and ATP6V1B2) or (ATP6V1D and ATP6V1F and ATP6V1G2 and ATP6V1H and ATP6V1E1 and ATP6V1A and ATP6V1B2 and ATP6V1C1) or (ATP6V1D and ATP6V1F and ATP6V1G2 and ATP6V1H and ATP6V1E1 and ATP6V1C2 and ATP6V1A and ATP6V1B2) or (ATP6V1D and ATP6V1F and ATP6V1G3 and ATP6V1C2 and ATP6V1A and ATP6V1E2 and ATP6V1H and ATP6V1B2) or (ATP6V1D and ATP6V1F and ATP6V1E1 and ATP6V1C1 and ATP6V1A and ATP6V1H and ATP6V1G3 and ATP6V1B2) or (ATP6V1D and ATP6V1H and ATP6V1F and ATP6V1G3 and ATP6V1B1 and ATP6V1E2 and ATP6V1C1 and ATP6V1A) or (ATP6V1D and ATP6V1F and ATP6V1H and ATP6V1C2 and ATP6V1B1 and ATP6V1A and ATP6V1E2 and ATP6V1G1) or (ATP6V1D and ATP6V1H and ATP6V1F and ATP6V1E2 and ATP6V1G3 and ATP6V1A and ATP6V1B2 and ATP6V1C1) or (ATP6V1D and ATP6V1H and ATP6V1F and ATP6V1C2 and ATP6V1E2 and ATP6V1G3 and ATP6V1A and ATP6V1B2) or (ATP6V1D and ATP6V1F and ATP6V1B1 and ATP6V1G1 and ATP6V1H and ATP6V1E1 and ATP6V1C1 and ATP6V1A) or (ATP6V1D and ATP6V1H and ATP6V1F and ATP6V1E1 and ATP6V1C1 and ATP6V1B1 and ATP6V1A and ATP6V1G1) or (ATP6V1D and ATP6V1F and ATP6V1G2 and ATP6V1B1 and ATP6V1A and ATP6V1E2 and ATP6V1H and ATP6V1C1) or (ATP6V1D and ATP6V1F and ATP6V1H and ATP6V1G3 and ATP6V1E1 and ATP6V1C2 and ATP6V1B1 and ATP6V1A) or (ATP6V1D and ATP6V1F and ATP6V1B1 and ATP6V1G1 and ATP6V1H and ATP6V1E1 and ATP6V1A and ATP6V1C1) or (ATP6V1D and ATP6V1F and ATP6V1G1 and ATP6V1H and ATP6V1E1 and ATP6V1A and ATP6V1B2 and ATP6V1C1) or (ATP6V1D and ATP6V1F and ATP6V1E1 and ATP6V1C2 and ATP6V1B1 and ATP6V1A and ATP6V1H and ATP6V1G1) or (ATP6V1D and ATP6V1H and ATP6V1F and ATP6V1G2 and ATP6V1C2 and ATP6V1E2 and ATP6V1A and ATP6V1B2) or (ATP6V1D and ATP6V1F and ATP6V1E1 and ATP6V1C2 and ATP6V1G2 and ATP6V1B1 and ATP6V1A and ATP6V1H) or (ATP6V1D and ATP6V1F and ATP6V1B1 and ATP6V1E2 and ATP6V1G3 and ATP6V1H and ATP6V1A and ATP6V1C1) or (ATP6V1D and ATP6V1F and ATP6V1B1 and ATP6V1G3 and ATP6V1E1 and ATP6V1C1 and ATP6V1A and ATP6V1H) or (ATP6V1D and ATP6V1H and ATP6V1F and ATP6V1G3 and ATP6V1C2 and ATP6V1B1 and ATP6V1E2 and ATP6V1A) or (ATP6V1D and ATP6V1H and ATP6V1F and ATP6V1E1 and ATP6V1B1 and ATP6V1A and ATP6V1G3 and ATP6V1C1) or (ATP6V1D and ATP6V1H and ATP6V1F and ATP6V1G3 and ATP6V1E2 and ATP6V1C1 and ATP6V1A and ATP6V1B2) or (ATP6V1D and ATP6V1F and ATP6V1E1 and ATP6V1B1 and ATP6V1A and ATP6V1H and ATP6V1G1 and ATP6V1C1) or (ATP6V1D and ATP6V1F and ATP6V1G2 and ATP6V1C2 and ATP6V1B1 and ATP6V1E2 and ATP6V1H and ATP6V1A) or (ATP6V1D and ATP6V1F and ATP6V1H and ATP6V1E1 and ATP6V1C1 and ATP6V1A and ATP6V1G3 and ATP6V1B2) or (ATP6V1D and ATP6V1F and ATP6V1C2 and ATP6V1G2 and ATP6V1E2 and ATP6V1H and ATP6V1A and ATP6V1B2) or (ATP6V1D and ATP6V1F and ATP6V1G2 and ATP6V1B1 and ATP6V1E2 and ATP6V1H and ATP6V1A and ATP6V1C1) or (ATP6V1D and ATP6V1H and ATP6V1F and ATP6V1E1 and ATP6V1A and ATP6V1G1 and ATP6V1C1 and ATP6V1B2) or (ATP6V1D and ATP6V1F and ATP6V1G2 and ATP6V1B1 and ATP6V1A and ATP6V1E2 and ATP6V1H and ATP6V1C1) or (ATP6V1D and ATP6V1F and ATP6V1G2 and ATP6V1B1 and ATP6V1H and ATP6V1E1 and ATP6V1C1 and ATP6V1A) or (ATP6V1D and ATP6V1H and ATP6V1F and ATP6V1G2 and ATP6V1E1 and ATP6V1C1 and ATP6V1A and ATP6V1B2) or (ATP6V1D and ATP6V1F and ATP6V1G2 and ATP6V1H and ATP6V1E1 and ATP6V1C1 and ATP6V1A and ATP6V1B2) or (ATP6V1D and ATP6V1F and ATP6V1G3 and ATP6V1C1 and ATP6V1A and ATP6V1E2 and ATP6V1H and ATP6V1B2) or (ATP6V1D and ATP6V1H and ATP6V1F and ATP6V1G3 and ATP6V1E1 and ATP6V1A and ATP6V1C1 and ATP6V1B2) or (ATP6V1D and ATP6V1F and ATP6V1G2 and ATP6V1C2 and ATP6V1A and ATP6V1E2 and ATP6V1H and ATP6V1B2) or (ATP6V1D and ATP6V1F and ATP6V1G3 and ATP6V1E2 and ATP6V1H and ATP6V1A and ATP6V1B2 and ATP6V1C1) or (ATP6V1D and ATP6V1F and ATP6V1G2 and ATP6V1E1 and ATP6V1A and ATP6V1H and ATP6V1B2 and ATP6V1C1) or (ATP6V1D and ATP6V1F and ATP6V1G2 and ATP6V1B1 and ATP6V1E1 and ATP6V1A and ATP6V1H and ATP6V1C1) or (ATP6V1D and ATP6V1F and ATP6V1H and ATP6V1C2 and ATP6V1A and ATP6V1E2 and ATP6V1G1 and ATP6V1B2) or (ATP6V1D and ATP6V1F and ATP6V1G3 and ATP6V1C1 and ATP6V1B1 and ATP6V1A and ATP6V1E2 and ATP6V1H) or (ATP6V1D and ATP6V1H and ATP6V1F and ATP6V1G2 and ATP6V1B1 and ATP6V1E2 and ATP6V1A and ATP6V1C1) or (ATP6V1D and ATP6V1F and ATP6V1G3 and ATP6V1A and ATP6V1E2 and ATP6V1H and ATP6V1C1 and ATP6V1B2) or (ATP6V1D and ATP6V1F and ATP6V1G3 and ATP6V1E1 and ATP6V1C1 and ATP6V1B1 and ATP6V1A and ATP6V1H) or (ATP6V1D and ATP6V1H and ATP6V1F and ATP6V1G3 and ATP6V1E1 and ATP6V1C2 and ATP6V1B1 and ATP6V1A) or (ATP6V1D and ATP6V1F and ATP6V1H and ATP6V1G3 and ATP6V1E1 and ATP6V1A and ATP6V1C1 and ATP6V1B2) or (ATP6V1D and ATP6V1H and ATP6V1F and ATP6V1G2 and ATP6V1E2 and ATP6V1A and ATP6V1B2 and ATP6V1C1) or (ATP6V1D and ATP6V1F and ATP6V1H and ATP6V1B1 and ATP6V1A and ATP6V1E2 and ATP6V1G1 and ATP6V1C1) or (ATP6V1D and ATP6V1F and ATP6V1H and ATP6V1G3 and ATP6V1E1 and ATP6V1C1 and ATP6V1A and ATP6V1B2) or (ATP6V1D and ATP6V1F and ATP6V1E1 and ATP6V1C2 and ATP6V1G2 and ATP6V1A and ATP6V1H and ATP6V1B2) or (ATP6V1D and ATP6V1F and ATP6V1C1 and ATP6V1G2 and ATP6V1B1 and ATP6V1A and ATP6V1E2 and ATP6V1H) or (ATP6V1D and ATP6V1H and ATP6V1F and ATP6V1G3 and ATP6V1C2 and ATP6V1E2 and ATP6V1A and ATP6V1B2) or (ATP6V1D and ATP6V1F and ATP6V1H and ATP6V1E1 and ATP6V1C2 and ATP6V1B1 and ATP6V1A and ATP6V1G3) or (ATP6V1D and ATP6V1H and ATP6V1F and ATP6V1E1 and ATP6V1C2 and ATP6V1B1 and ATP6V1A and ATP6V1G1) or (ATP6V1D and ATP6V1F and ATP6V1C1 and ATP6V1A and ATP6V1E2 and ATP6V1H and ATP6V1G3 and ATP6V1B2) or (ATP6V1D and ATP6V1F and ATP6V1E1 and ATP6V1A and ATP6V1H and ATP6V1G1 and ATP6V1C1 and ATP6V1B2) or (ATP6V1D and ATP6V1H and ATP6V1F and ATP6V1G2 and ATP6V1E1 and ATP6V1B1 and ATP6V1A and ATP6V1C1) or (ATP6V1D and ATP6V1F and ATP6V1G2 and ATP6V1H and ATP6V1E1 and ATP6V1C2 and ATP6V1B1 and ATP6V1A) or (ATP6V1D and ATP6V1F and ATP6V1C1 and ATP6V1A and ATP6V1E2 and ATP6V1H and ATP6V1G1 and ATP6V1B2) or (ATP6V1D and ATP6V1F and ATP6V1B1 and ATP6V1A and ATP6V1E2 and ATP6V1H and ATP6V1G1 and ATP6V1C1) or (ATP6V1D and ATP6V1F and ATP6V1G2 and ATP6V1E2 and ATP6V1H and ATP6V1C1 and ATP6V1A and ATP6V1B2) or (ATP6V1D and ATP6V1H and ATP6V1F and ATP6V1E1 and ATP6V1C2 and ATP6V1G2 and ATP6V1B1 and ATP6V1A) or (ATP6V1D and ATP6V1H and ATP6V1F and ATP6V1E2 and ATP6V1G3 and ATP6V1C1 and ATP6V1A and ATP6V1B2) or (ATP6V1D and ATP6V1F and ATP6V1E1 and ATP6V1B1 and ATP6V1A and ATP6V1H and ATP6V1G3 and ATP6V1C1) or (ATP6V1D and ATP6V1H and ATP6V1F and ATP6V1C1 and ATP6V1A and ATP6V1E2 and ATP6V1G1 and ATP6V1B2) or (ATP6V1D and ATP6V1F and ATP6V1G2 and ATP6V1E1 and ATP6V1C1 and ATP6V1A and ATP6V1H and ATP6V1B2) or (ATP6V1D and ATP6V1F and ATP6V1G1 and ATP6V1H and ATP6V1E1 and ATP6V1C1 and ATP6V1A and ATP6V1B2) or (ATP6V1D and ATP6V1H and ATP6V1F and ATP6V1E1 and ATP6V1C1 and ATP6V1G2 and ATP6V1B1 and ATP6V1A) or (ATP6V1D and ATP6V1F and ATP6V1G3 and ATP6V1B1 and ATP6V1A and ATP6V1E2 and ATP6V1H and ATP6V1C1) or (ATP6V1D and ATP6V1F and ATP6V1G3 and ATP6V1E1 and ATP6V1C2 and ATP6V1A and ATP6V1H and ATP6V1B2) or (ATP6V1D and ATP6V1F and ATP6V1G2 and ATP6V1A and ATP6V1E2 and ATP6V1H and ATP6V1C1 and ATP6V1B2) or (ATP6V1D and ATP6V1F and ATP6V1G2 and ATP6V1C2 and ATP6V1E2 and ATP6V1H and ATP6V1A and ATP6V1B2) or (ATP6V1D and ATP6V1F and ATP6V1H and ATP6V1C1 and ATP6V1B1 and ATP6V1A and ATP6V1E2 and ATP6V1G1) or (ATP6V1D and ATP6V1H and ATP6V1F and ATP6V1E1 and ATP6V1C2 and ATP6V1A and ATP6V1G3 and ATP6V1B2) or (ATP6V1D and ATP6V1H and ATP6V1F and ATP6V1C2 and ATP6V1G2 and ATP6V1B1 and ATP6V1E2 and ATP6V1A) or (ATP6V1D and ATP6V1F and ATP6V1G2 and ATP6V1E1 and ATP6V1A and ATP6V1H and ATP6V1B2 and ATP6V1C1) or (ATP6V1D and ATP6V1F and ATP6V1G2 and ATP6V1C2 and ATP6V1B1 and ATP6V1A and ATP6V1E2 and ATP6V1H) or (ATP6V1D and ATP6V1F and ATP6V1H and ATP6V1E1 and ATP6V1C2 and ATP6V1A and ATP6V1G1 and ATP6V1B2) or (ATP6V1D and ATP6V1F and ATP6V1C2 and ATP6V1G2 and ATP6V1B1 and ATP6V1A and ATP6V1E2 and ATP6V1H) or (ATP6V1D and ATP6V1H and ATP6V1F and ATP6V1C2 and ATP6V1G2 and ATP6V1E2 and ATP6V1A and ATP6V1B2) or (ATP6V1D and ATP6V1F and ATP6V1B1 and ATP6V1E2 and ATP6V1G3 and ATP6V1H and ATP6V1C1 and ATP6V1A) or (ATP6V1D and ATP6V1F and ATP6V1H and ATP6V1E1 and ATP6V1C2 and ATP6V1G2 and ATP6V1A and ATP6V1B2) or (ATP6V1D and ATP6V1F and ATP6V1G2 and ATP6V1E1 and ATP6V1C2 and ATP6V1B1 and ATP6V1A and ATP6V1H) or (ATP6V1D and ATP6V1H and ATP6V1F and ATP6V1E1 and ATP6V1C1 and ATP6V1G2 and ATP6V1A and ATP6V1B2) or (ATP6V1D and ATP6V1F and ATP6V1H and ATP6V1A and ATP6V1E2 and ATP6V1G1 and ATP6V1C1 and ATP6V1B2) or (ATP6V1D and ATP6V1F and ATP6V1G2 and ATP6V1E2 and ATP6V1H and ATP6V1C1 and ATP6V1A and ATP6V1B2) or (ATP6V1D and ATP6V1F and ATP6V1G2 and ATP6V1B1 and ATP6V1E2 and ATP6V1H and ATP6V1A and ATP6V1C1) or (ATP6V1D and ATP6V1F and ATP6V1G2 and ATP6V1B1 and ATP6V1E2 and ATP6V1H and ATP6V1C1 and ATP6V1A) or (ATP6V1D and ATP6V1F and ATP6V1C1 and ATP6V1B1 and ATP6V1A and ATP6V1E2 and ATP6V1H and ATP6V1G3) or (ATP6V1D and ATP6V1F and ATP6V1G2 and ATP6V1E1 and ATP6V1C2 and ATP6V1A and ATP6V1H and ATP6V1B2) or (ATP6V1D and ATP6V1F and ATP6V1H and ATP6V1C1 and ATP6V1A and ATP6V1E2 and ATP6V1G1 and ATP6V1B2) or (ATP6V1D and ATP6V1F and ATP6V1G3 and ATP6V1C2 and ATP6V1E2 and ATP6V1H and ATP6V1A and ATP6V1B2) or (ATP6V1D and ATP6V1F and ATP6V1C1 and ATP6V1B1 and ATP6V1A and ATP6V1E2 and ATP6V1H and ATP6V1G1) or (ATP6V1D and ATP6V1F and ATP6V1E1 and ATP6V1C1 and ATP6V1B1 and ATP6V1A and ATP6V1H and ATP6V1G1) or (ATP6V1D and ATP6V1H and ATP6V1F and ATP6V1G2 and ATP6V1E1 and ATP6V1C2 and ATP6V1B1 and ATP6V1A) or (ATP6V1D and ATP6V1F and ATP6V1C2 and ATP6V1B1 and ATP6V1A and ATP6V1E2 and ATP6V1H and ATP6V1G1) or (ATP6V1D and ATP6V1F and ATP6V1G3 and ATP6V1E1 and ATP6V1C2 and ATP6V1B1 and ATP6V1A and ATP6V1H) or (ATP6V1D and ATP6V1F and ATP6V1G2 and ATP6V1B1 and ATP6V1E1 and ATP6V1A and ATP6V1H and ATP6V1C1) or (ATP6V1D and ATP6V1H and ATP6V1F and ATP6V1E1 and ATP6V1G2 and ATP6V1A and ATP6V1C1 and ATP6V1B2) or (ATP6V1D and ATP6V1H and ATP6V1F and ATP6V1B1 and ATP6V1E2 and ATP6V1G3 and ATP6V1A and ATP6V1C1) or (ATP6V1D and ATP6V1F and ATP6V1G2 and ATP6V1A and ATP6V1E2 and ATP6V1H and ATP6V1C1 and ATP6V1B2) or (ATP6V1D and ATP6V1H and ATP6V1F and ATP6V1C2 and ATP6V1B1 and ATP6V1E2 and ATP6V1G3 and ATP6V1A) or (ATP6V1D and ATP6V1H and ATP6V1F and ATP6V1G3 and ATP6V1B1 and ATP6V1E2 and ATP6V1A and ATP6V1C1) or (ATP6V1D and ATP6V1F and ATP6V1A and ATP6V1E2 and ATP6V1H and ATP6V1G3 and ATP6V1C1 and ATP6V1B2) or (ATP6V1D and ATP6V1F and ATP6V1G2 and ATP6V1C1 and ATP6V1B1 and ATP6V1A and ATP6V1E2 and ATP6V1H) or (ATP6V1D and ATP6V1H and ATP6V1F and ATP6V1E1 and ATP6V1C2 and ATP6V1B1 and ATP6V1A and ATP6V1G3) or (ATP6V1D and ATP6V1H and ATP6V1F and ATP6V1E1 and ATP6V1B1 and ATP6V1A and ATP6V1G1 and ATP6V1C1) or (ATP6V1D and ATP6V1H and ATP6V1F and ATP6V1E1 and ATP6V1A and ATP6V1G3 and ATP6V1C1 and ATP6V1B2) or (ATP6V1D and ATP6V1F and ATP6V1H and ATP6V1E1 and ATP6V1C2 and ATP6V1B1 and ATP6V1A and ATP6V1G1) or (ATP6V1D and ATP6V1F and ATP6V1B1 and ATP6V1A and ATP6V1E2 and ATP6V1H and ATP6V1G3 and ATP6V1C1) or (ATP6V1D and ATP6V1F and ATP6V1C2 and ATP6V1B1 and ATP6V1A and ATP6V1E2 and ATP6V1H and ATP6V1G3) or (ATP6V1D and ATP6V1H and ATP6V1F and ATP6V1G3 and ATP6V1E1 and ATP6V1C1 and ATP6V1B1 and ATP6V1A) or (ATP6V1D and ATP6V1F and ATP6V1G2 and ATP6V1B1 and ATP6V1E1 and ATP6V1C1 and ATP6V1A and ATP6V1H) or (ATP6V1D and ATP6V1H and ATP6V1F and ATP6V1G2 and ATP6V1E1 and ATP6V1C2 and ATP6V1A and ATP6V1B2) or (ATP6V1D and ATP6V1F and ATP6V1B1 and ATP6V1G3 and ATP6V1H and ATP6V1E1 and ATP6V1C1 and ATP6V1A))
   Evidence: PMID 10224039, 12628346

12. Transport of Coenzyme A (Diffusion), Lysosomal
   CoA [cytoplasm] ⇌ CoA [lysosome]
   Evidence: PMID 6313022